# Cardiolipin Biosynthesis CL(i-15:0/19:0/i-24:0/a-25:0) (SMP0245856)

Organism: Homo sapiens
Category: Metabolite Pathway / Metabolic

## Description
Cardiolipin (CL) is an important component of the inner mitochondrial membrane where it constitutes about 20% of the total lipid composition. It is essential for the optimal function of numerous enzymes that are involved in mitochondrial energy metabolism (Wikipedia). Cardiolipin biosynthesis occurs mainly in the mitochondria, but there also exists an alternative synthesis route for CDP-diacylglycerol that takes place in the endoplasmic reticulum. This second route may supplement this pathway. All membrane-localized enzymes are coloured dark green in the image. First, dihydroxyacetone phosphate (or glycerone phosphate) from glycolysis is used by the cytosolic enzyme glycerol-3-phosphate dehydrogenase [NAD(+)] to synthesize sn-glycerol 3-phosphate. Second, the mitochondrial outer membrane enzyme glycerol-3-phosphate acyltransferase esterifies an acyl-group to the sn-1 position of sn-glycerol 3-phosphate to form 1-acyl-sn-glycerol 3-phosphate (lysophosphatidic acid or LPA). Third, the enzyme 1-acyl-sn-glycerol-3-phosphate acyltransferase converts LPA into phosphatidic acid (PA or 1,2-diacyl-sn-glycerol 3-phosphate) by esterifying an acyl-group to the sn-2 position of the glycerol backbone. PA is then transferred to the inner mitochondrial membrane to continue cardiolipin synthesis. Fourth, magnesium-dependent phosphatidate cytidylyltransferase catalyzes the conversion of PA into CDP-diacylglycerol. Fifth, CDP-diacylglycerol--glycerol-3-phosphate 3-phosphatidyltransferase synthesizes phosphatidylglycerophosphate (PGP). Sixth, phosphatidylglycerophosphatase and protein-tyrosine phosphatase dephosphorylates PGP to form phosphatidylglycerol (PG). Last, cardiolipin synthase catalyzes the synthesis of cardiolipin by transferring a phosphatidyl group from a second CDP-diacylglycerol to PG. It requires a divalent metal cation cofactor.

## Reactions among these elements
1. Dihydroxyacetone phosphate + NADH => Glycerol 3-phosphate + NAD; enzyme: Glycerol-3-phosphate dehydrogenase [NAD(+)], cytoplasmic (GPD1)
2. Isopentadecanoyl-CoA + Glycerol 3-phosphate => Coenzyme A + LysoPA(i-15:0/0:0); enzyme: Glycerol-3-phosphate acyltransferase

## Proteins
Glycerol-3-phosphate dehydrogenase [NAD(+)], cytoplasmic (GPD1, P21695); 1-Acyl-sn-glycerol-3-phosphate acyltransferase epsilon (AGPAT5, Q9NUQ2); Phosphatidate cytidylyltransferase 2 (CDS2, O95674); CDP-diacylglycerol--glycerol-3-phosphate 3-phosphatidyltransferase, mitochondrial (PGS1, Q32NB8); Phosphatidylglycerophosphatase and protein-tyrosine phosphatase 1 (PTPMT1, Q8WUK0); Cardiolipin synthase (CRLS1, Q9UJA2); Glycerol-3-phosphate acyltransferase

## Genes in the diagram
GPAM

## Metabolites
CDP-DG(i-24:0/a-25:0); Coenzyme A; Cytidine monophosphate; Cytidine triphosphate; Dihydroxyacetone phosphate; Glycerol 3-phosphate; Hydrogen Ion; Isopentadecanoyl-CoA; LysoPA(i-15:0/0:0); NAD; NADH; Nonadecanoyl-CoA; PG(16:0/16:0); Phosphate; Pyrophosphate; Water

## References
PMID 16678169, PMID 21173190, PMID 22409430, PMID 18238778, PMID 24549054, PMID 7772607, PMID 14702039, PMID 17974005